# Cardiolipin Biosynthesis CL(18:2(9Z,12Z)/18:2(9Z,12Z)/18:0/18:1(9Z)) (SMP0217651)

Organism: Homo sapiens
Category: Metabolite Pathway / Metabolic

## Description
Cardiolipin (CL) is an important component of the inner mitochondrial membrane where it constitutes about 20% of the total lipid composition. It is essential for the optimal function of numerous enzymes that are involved in mitochondrial energy metabolism (Wikipedia). Cardiolipin biosynthesis occurs mainly in the mitochondria, but there also exists an alternative synthesis route for CDP-diacylglycerol that takes place in the endoplasmic reticulum. This second route may supplement this pathway. All membrane-localized enzymes are coloured dark green in the image. First, dihydroxyacetone phosphate (or glycerone phosphate) from glycolysis is used by the cytosolic enzyme glycerol-3-phosphate dehydrogenase [NAD(+)] to synthesize sn-glycerol 3-phosphate. Second, the mitochondrial outer membrane enzyme glycerol-3-phosphate acyltransferase esterifies an acyl-group to the sn-1 position of sn-glycerol 3-phosphate to form 1-acyl-sn-glycerol 3-phosphate (lysophosphatidic acid or LPA). Third, the enzyme 1-acyl-sn-glycerol-3-phosphate acyltransferase converts LPA into phosphatidic acid (PA or 1,2-diacyl-sn-glycerol 3-phosphate) by esterifying an acyl-group to the sn-2 position of the glycerol backbone. PA is then transferred to the inner mitochondrial membrane to continue cardiolipin synthesis. Fourth, magnesium-dependent phosphatidate cytidylyltransferase catalyzes the conversion of PA into CDP-diacylglycerol. Fifth, CDP-diacylglycerol--glycerol-3-phosphate 3-phosphatidyltransferase synthesizes phosphatidylglycerophosphate (PGP). Sixth, phosphatidylglycerophosphatase and protein-tyrosine phosphatase dephosphorylates PGP to form phosphatidylglycerol (PG). Last, cardiolipin synthase catalyzes the synthesis of cardiolipin by transferring a phosphatidyl group from a second CDP-diacylglycerol to PG. It requires a divalent metal cation cofactor.

## References
PMID 16678169, PMID 21173190, PMID 22409430, PMID 16460752, PMID 24549054, PMID 7772607, PMID 14702039, PMID 17974005